# ABC transporters - Escherichia coli KO11FL
KEGG pathway ekf02010
Organism: Escherichia coli KO11FL (Prokaryotes > Bacteria > Enterobacteria > Escherichia)
The steps and any description are KEGG's general ones. This genome's genes are matched to them by orthology.
Class: Environmental Information Processing > Membrane transport

The ATP-binding cassette (ABC) transporters form one of the largest known protein families, and are widespread in bacteria, archaea, and eukaryotes. They couple ATP hydrolysis to active transport of a wide variety of substrates such as ions, sugars, lipids, sterols, peptides, proteins, and drugs. The structure of a prokaryotic ABC transporter usually consists of three components; typically two integral membrane proteins each having six transmembrane segments, two peripheral proteins that bind and hydrolyze ATP, and a periplasmic (or lipoprotein) substrate-binding protein. Many of the genes for the three components form operons as in fact observed in many bacterial and archaeal genomes. On the other hand, in a typical eukaryotic ABC transporter, the membrane spanning protein and the ATP-binding protein are fused, forming a multi-domain protein with the membrane-spanning domain (MSD) and the nucleotide-binding domain (NBD).

Interactions and regulation (reference wiring, genes placed by orthology):
Key: -> activation, -| inhibition, => induced expression, =| repressed expression, --- binding, -+- dissociation, ..> indirect effect, -/- lost interaction, ... state change.
Sulfate/Thiosulfate is linked to the complex of cysA + cysW + cysU + cysP (relation type not given)
Orthophosphate is linked to the complex of pstB + pstA + pstC + pstS (relation type not given)
L-Lysine/L-Arginine/L-Ornithine is linked to the complex of argT + hisQ + hisM + hisP (relation type not given)
L-Glutamine is linked to the complex of glnQ + glnP + glnH (relation type not given)
Orthophosphoric monoester is linked to the complex of phnC + phnE + phnD (relation type not given)
L-Histidine is linked to the complex of hisP + hisQ + hisM + hisJ (relation type not given)
Taurine is linked to the complex of tauB + tauC + tauA (relation type not given)
Alkanesulfonate is linked to the complex of ssuB + ssuC + ssuA (relation type not given)
L-Arginine is linked to the complex of artP + artQ + artM + artI + artJ (relation type not given)
L-Glutamate/L-Aspartate is linked to the complex of gltL + gltJ + gltK + gltI (relation type not given)
Spermidine/Putrescine is linked to the complex of potA + potB + potC + potD (relation type not given)
Thiamine is linked to the complex of thiQ + thiP + tbpA (relation type not given)
Molybdate is linked to the complex of modF + modC + modB + modA (relation type not given)
L-Cystine is linked to the complex of yecC + yecS + fliY (relation type not given)
L-Amino acid is linked to the complex of yhdZ + yhdY + yhdX + yhdW (relation type not given)
Lipoprotein is linked to the complex of lolD + lolE/ycfU (relation type not given)
Putrescine is linked to the complex of potI + potG + potF + potH (relation type not given)
Lipopolysaccharide is linked to the complex of lptB + lptG/KO11_07780 [lptG] + lptF/KO11_07775 [lptF] (relation type not given)
Heme is linked to the complex of ccmA + ccmB + ccmC (relation type not given)
Maltose/Maltodextrin is linked to the complex of malK/ycjV + malG + malF + malE (relation type not given)
Betaine/Choline/L-Proline is linked to the complex of proV + proW + proX (relation type not given)
Betaine/Choline/L-Proline is linked to the complex of yehX + yehY/yehW + osmF (relation type not given)
Galactose oligosaccharide/Cyclomaltodextrin/Maltodextrin is linked to malK/ycjV (relation type not given)
L-Valine/L-Leucine/L-Isoleucine is linked to the complex of livF + livG + livM + livH + livJ/livK (relation type not given)
Melibiose/Raffinose/Isomaltotriose is linked to ycjV (relation type not given)
Mannitol/D-Sorbitol is linked to malK/ycjV (relation type not given)
D-Methionine is linked to the complex of metN + metI + nlpA/metQ (relation type not given)
Sucrose/Maltose/alpha,alpha-Trehalose is linked to ycjV (relation type not given)
Oligopeptide is linked to the complex of oppF + oppD + oppC + oppB + oppA/mppA (relation type not given)
Dipeptide/Heme/5-Aminolevulinate is linked to the complex of dppF + dppD + dppC + dppB + KO11_05025 [dppA] (relation type not given)
alpha,alpha-Trehalose/Maltose is linked to malK (relation type not given)
Glutathione is linked to the complex of gsiA + gsiD + gsiC + gsiB (relation type not given)
Nickel(2+) is linked to the complex of nikE + nikD + nikC + nikB + nikA (relation type not given)
Cellobiose is linked to ycjV (relation type not given)
alpha-1,5-L-Arabinobiose/alpha-1,5-L-Arabinotriose/alpha-1,5-L-Arabinotetraose is linked to ycjV (relation type not given)
Chitobiose is linked to ycjV (relation type not given)
Phospholipid is linked to the complex of yrbF + yrbE + mlaC + KO11_06705 [mlaD] + KO11_06715 [mlaB] (relation type not given)
Vitamin B12 is linked to the complex of btuD + btuC + btuF (relation type not given)
Coelichelin/Fe-enterobactin is linked to the complex of fepB + fepD + fepC + fepG (relation type not given)
Fe(III)hydroxamate is linked to the complex of fhuD + fhuB + fhuC (relation type not given)
D-Glucose/D-Mannose is linked to ycjV (relation type not given)
Zinc cation is linked to the complex of znuC + znuB + znuA (relation type not given)
L-Arabinose is linked to the complex of araG + araH + araF (relation type not given)
Methyl beta-D-galactoside is linked to the complex of mglA + mglC + mglB (relation type not given)
D-Xylose is linked to the complex of xylG + xylH + xylF (relation type not given)
AI-2/D-Ribose/D-Xylose is linked to the complex of rbsA + rbsC (relation type not given)
D-Galactofuranose is linked to the complex of ytfQ + ytfR + yjfF/ytfT (relation type not given)
D-Allose is linked to the complex of alsA + alsC + alsB (relation type not given)
AI-2 is linked to the complex of lsrA + lsrD + lsrC + lsrB (relation type not given)
Biotin is linked to the complex of KO11_08120 [ecfT] + KO11_08115 [ecfA1] + KO11_08110 [ecfA2] (relation type not given)
sn-Glycerol 3-phosphate is linked to the complex of ugpC + ugpE + ugpA + ugpB (relation type not given)

Genes:
cysP (KO11_10690): thiosulfate transporter subunit [K02048]
sbp (KO11_02770): sulfate transporter subunit [K23163]
cysU (KO11_10695): sulfate/thiosulfate transporter subunit [K02046]
cysW (KO11_10700): sulfate/thiosulfate transporter permease subunit [K02047]
cysA (KO11_10705): sulfate/thiosulfate transporter subunit [K02045; EC 7.3.2.3]
tauA (KO11_21770): taurine transporter substrate binding subunit [K15551]
tauC (KO11_21760): taurine transporter subunit [K15552]
tauB (KO11_21765): taurine transporter ATP-binding subunit [K10831; EC 7.6.2.7]
ssuA (KO11_18045): alkanesulfonate transporter substrate-binding subunit [K15553]
ssuC (KO11_18055): alkanesulfonate transporter permease subunit [K15554]
ssuB (KO11_18060): aliphatic sulfonates transport ATP-binding subunit [K15555; EC 7.6.2.14]
modA (KO11_19965): molybdate transporter periplasmic protein [K02020]
modB (KO11_19960): molybdate ABC transporter permease protein [K02018]
modC (KO11_19955): molybdate transporter ATP-binding protein [K02017; EC 7.3.2.5]
modF (KO11_19980): putative molybdenum transport ATP-binding protein ModF [K05776]
tbpA (KO11_00330): thiamine transporter substrate binding subunit [K02064]
thiP (KO11_00325): thiamine transporter membrane protein [K02063]
thiQ (KO11_00320): thiamine transporter ATP-binding subunit [K02062; EC 7.6.2.15]
potD (KO11_17105): spermidine/putrescine ABC transporter periplasmic substrate-binding protein [K11069]
potC (KO11_17100): spermidine/putrescine ABC transporter membrane protein [K11070]
potB (KO11_17095): spermidine/putrescine ABC transporter membrane protein [K11071]
potA (KO11_17090): putrescine/spermidine ABC transporter ATPase protein [K11072; EC 7.6.2.11]
potF (KO11_19245): putrescine transporter subunit: periplasmic-binding component of ABC superfamily [K11073]
potI (KO11_19230): putrescine transporter subunit: membrane component of ABC superfamily [K11074]
potH (KO11_19235): putrescine transporter subunit: membrane component of ABC superfamily [K11075]
potG (KO11_19240): putrescine transporter ATP-binding subunit [K11076; EC 7.6.2.16]
proX (KO11_09610): glycine betaine transporter periplasmic subunit [K02002]
proW (KO11_09615): glycine betaine transporter membrane protein [K02001]
proV (KO11_09620): glycine betaine transporter ATP-binding subunit [K02000; EC 7.6.2.9]
osmF (KO11_11970): putative transporter subunit: periplasmic-binding component of ABC superfamily protein [K05845]
yehY (KO11_11975): putative transporter subunit: permease component of ABC superfamily protein [K05846]
yehW (KO11_11985): ABC transporter quaternary amine uptake (QAT) family, permease protein [K05846]
yehX (KO11_11980): putative transporter subunit: ATP-binding component of ABC superfamily transporter [K05847; EC 7.6.2.9]
malE (KO11_02200): maltose ABC transporter periplasmic protein [K10108]
malF (KO11_02205): maltose transporter membrane protein [K10109]
malG (KO11_02210): maltose transporter permease [K10110]
malK (KO11_02190): maltose/maltodextrin transporter ATP-binding protein [K10111; EC 7.5.2.-]
ycjV (KO11_16220): putative sugar transporter subunit [K10112; EC 7.5.2.-]
yphF (KO11_10080): putative sugar transporter subunit: periplasmic-binding component of ABC superfamily protein [K23545]
yphD (KO11_10090): putative transport system permease protein [K23546]
yphE (KO11_10085): fused putative sugar transporter subunits of ABC superfamily: ATP-binding components [K23547]
mlaC (KO11_06710): ABC transporter periplasmic binding protein MlaC [K07323]
KO11_06705: hypothetical protein [K02067]
yrbE (KO11_06700): toluene transporter subunit: membrane component of ABC superfamily [K02066]
KO11_06715: hypothetical protein [K07122]
yrbF (KO11_06695): putative ABC transporter ATP-binding protein YrbF [K02065]
rbsC (KO11_03815): ribose ABC transporter permease protein [K10440]
rbsA (KO11_03810): D-ribose transporter ATP binding protein [K10441; EC 7.5.2.7]
rbsD (KO11_03805): D-ribose pyranase [K06726; EC 5.4.99.62]
araF (KO11_13205): L-arabinose ABC transporter substrate binding component [K10537]
araH (KO11_13215): L-arabinose transporter permease protein [K10538]
araG (KO11_13210): L-arabinose transporter ATP-binding protein [K10539; EC 7.5.2.12]
ytfQ (KO11_22775): putative sugar transporter subunit [K23508]
yjfF (KO11_22790): inner membrane ABC transporter permease protein YjfF [K23509]
ytfT (KO11_22785): putative sugar transporter subunit [K23509]
ytfR (KO11_22780): putative sugar transporter subunit [K10820; EC 7.5.2.9]
mglB (KO11_11880): methyl-galactoside ABC transporter galactose-binding periplasmic protein MglB [K10540]
mglC (KO11_11890): beta-methylgalactoside transporter inner membrane component [K10541]
mglA (KO11_11885): galactose/methyl galaxtoside transporter ATP-binding protein [K10542; EC 7.5.2.11]
xylF (KO11_04890): D-xylose transporter subunit XylF [K10543]
xylH (KO11_04880): Xylose transport system permease protein xylH [K10544]
xylG (KO11_04885): xylose transporter ATP-binding subunit [K10545; EC 7.5.2.10]
alsB (KO11_01900): D-allose transporter subunit [K10549]
alsC (KO11_01910): D-allose transporter subunit [K10550]
alsA (KO11_01905): D-allose transporter ATP-binding protein [K10551; EC 7.5.2.8]
ugpB (KO11_05515): glycerol-3-phosphate transporter periplasmic binding protein [K05813]
ugpA (KO11_05520): glycerol-3-phosphate transporter permease [K05814]
ugpE (KO11_05525): glycerol-3-phosphate transporter membrane protein [K05815]
ugpC (KO11_05530): glycerol-3-phosphate transporter ATP-binding subunit [K05816; EC 7.6.2.10]
pstS (KO11_03685): phosphate ABC transporter periplasmic substrate-binding protein PstS [K02040]
pstC (KO11_03680): phosphate transporter permease subunit PstC [K02037]
pstA (KO11_03675): phosphate transporter permease subunit PtsA [K02038]
pstB (KO11_03670): phosphate transporter ATP-binding protein [K02036; EC 7.3.2.1]
phnD (KO11_01810): phosphonate/organophosphate ester transporter subunit PhnD [K02044]
phnE (KO11_01815): membrane channel protein component of Pn transporter [K02042]
phnC (KO11_01805): phosphonate/organophosphate ester transporter subunit [K02041; EC 7.3.2.2]
argT (KO11_11145): ABC transporter lysine/arginine/ornithine binding periplasmic protein [K10013]
hisM (KO11_11160): histidine/lysine/arginine/ornithine ABC transporter permease HisM [K10015]
hisQ (KO11_11155): histidine/lysine/arginine/ornithine ABC transporter permease HisQ [K10016]
hisP (KO11_11165): histidine/lysine/arginine/ornithine transporter subunit [K10017; EC 7.4.2.1]
hisJ (KO11_11150): histidine ABC transporter substrate-binding protein HisJ [K10014]
glnH (KO11_19720): glutamine ABC transporter periplasmic protein [K10036]
glnP (KO11_19725): glutamine ABC transporter permease protein [K10037]
glnQ (KO11_19730): glutamine ABC transporter ATP-binding protein [K10038; EC 7.4.2.1]
artJ (KO11_19215): arginine-binding periplasmic protein 2 precursor [K09996]
artI (KO11_19200): putative ABC transporter arginine-binding protein [K09997]
artM (KO11_19210): arginine transporter permease subunit ArtM [K09998]
artQ (KO11_19205): arginine transporter permease subunit ArtQ [K09999]
artP (KO11_19195): arginine transporter ATP-binding subunit [K10000; EC 7.4.2.1]
gltI (KO11_20395): glutamate and aspartate transporter subunit [K10001]
gltK (KO11_20405): glutamate/aspartate transport system permease GltK [K10002]
gltJ (KO11_20400): glutamate/aspartate transport system permease GltJ [K10003]
gltL (KO11_20410): ATP-binding protein of glutamate-aspartate transport system [K10004; EC 7.4.2.1]
yhdW (KO11_06360): putative amino-acid ABC transporter-binding protein yhdW precursor [K09969]
yhdX (KO11_06355): putative transport system permease protein [K09970]
yhdY (KO11_06350): amino acid ABC transporter permease component [K09971]
yhdZ (KO11_06345): phosphate ABC transporter ATP-binding protein [K09972; EC 7.4.2.1]
fliY (KO11_13125): cystine transporter subunit [K02424]
yecS (KO11_13135): amino acid ABC transporter permease [K10009]
yecC (KO11_13140): putative amino-acid ABC transporter ATP-binding protein YecC [K10010; EC 7.4.2.1]
livJ (KO11_05470): leucine ABC transporter subunit substrate-binding protein LivK [K01999]
livK (KO11_05490): leucine ABC transporter subunit substrate-binding protein LivK [K01999]
livH (KO11_05495): branched-chain amino acid transporter permease subunit LivH [K01997]
livM (KO11_05500): leucine/isoleucine/valine transporter permease subunit [K01998]
livG (KO11_05505): leucine/isoleucine/valine transporter ATP-binding subunit [K01995]
livF (KO11_05510): leucine/isoleucine/valine transporter ATP-binding subunit [K01996]
nlpA (KO11_03325): cytoplasmic membrane lipoprotein-28 [K02073]
metQ (KO11_00960): DL-methionine transporter substrate-binding subunit [K02073]
metI (KO11_00965): DL-methionine transporter permease subunit [K02072]
metN (KO11_00970): DL-methionine transporter ATP-binding subunit [K02071]
oppA (KO11_16610): oligopeptide ABC transporter substrate-binding protein OppA [K15580]
mppA (KO11_16150): murein tripeptide (L-ala-gamma-D-glutamyl-meso-DAP) transporter subunit [K15580]
oppB (KO11_16605): oligopeptide transporter permease [K15581]
oppC (KO11_16600): oligopeptide ABC transporter permease OppC [K15582]
oppD (KO11_16595): oligopeptide transporter ATP-binding component [K15583]
oppF (KO11_16590): oligopeptide ABC transporter ATP-binding protein OppF [K10823]
KO11_05025: dipeptide transport protein [K12368]
dppB (KO11_05035): dipeptide transporter permease DppB [K12369]
dppC (KO11_05040): dipeptide transporter [K12370]
dppD (KO11_05045): dipeptide transporter ATP-binding subunit [K12371]
dppF (KO11_05050): dipeptide transporter ATP-binding subunit [K12372]
sapA (KO11_16340): antimicrobial peptide ABC transporter periplasmic binding protein SapA [K19226]
sapB (KO11_16345): antimicrobial peptide ABC transporter permease SapB [K19227]
sapC (KO11_16350): antimicrobial peptide ABC transporter permease SapC [K19228]
sapD (KO11_16355): antimicrobial peptide ABC transporter ATP-binding protein [K19229]
sapF (KO11_16360): antimicrobial peptide ABC system ATP-binding protein SapF [K19230]
nikA (KO11_05390): periplasmic binding protein for nickel NikA [K15584]
nikB (KO11_05385): nickel transporter permease NikB [K15585]
nikC (KO11_05380): nickel transporter permease NikC [K15586]
nikD (KO11_05375): nickel transporter ATP-binding protein NikD [K15587; EC 7.2.2.11]
nikE (KO11_05370): nickel transporter ATP-binding protein NikE [K10824; EC 7.2.2.11]
gsiB (KO11_19620): glutathione ABC transporter substrate-binding protein GsiB [K13889]
gsiC (KO11_19615): glutathione ABC transporter permease GsiC [K13890]
gsiD (KO11_19610): glutathione ABC transporter permease GsiD [K13891]
gsiA (KO11_19625): glutathione transporter ATP-binding protein [K13892]
yejA (KO11_11740): putative oligopeptide transporter subunit, periplasmic-binding component of ABC superfamily transporter [K13893]
yejB (KO11_11735): microcin C ABC transporter permease YejB [K13894]
yejE (KO11_11730): microcin C ABC transporter permease [K13895]
yejF (KO11_11725): microcin C ABC transporter ATP-binding protein YejF [K13896]
fepB (KO11_20705): iron-enterobactin transporter periplasmic binding protein [K23185]
fepD (KO11_20715): iron-enterobactin transporter membrane protein [K23186]
fepG (KO11_20720): iron-enterobactin transporter permease [K23187]
fepC (KO11_20725): iron-enterobactin transporter ATP-binding protein [K23188; EC 7.2.2.17, 7.2.2.-]
fhuD (KO11_00740): iron-hydroxamate transporter substrate-binding subunit [K23227]
fhuB (KO11_00745): iron-hydroxamate transporter permease subunit [K23228]
fhuC (KO11_00735): iron-hydroxamate transporter ATP-binding subunit [K10829; EC 7.2.2.16]
btuF (KO11_00770): vitamin B12-transporter protein BtuF [K06858]
btuC (KO11_14190): vtamin B12-transporter permease [K06073]
btuD (KO11_14200): vitamin B12-transporter ATPase [K06074; EC 7.6.2.8]
znuA (KO11_13415): high-affinity zinc transporter periplasmic component [K09815]
znuB (KO11_13405): high-affinity zinc transporter membrane component [K09816]
znuC (KO11_13410): high-affinity zinc transporter ATPase [K09817; EC 7.2.2.20]
KO11_08120: putative lipoprotein [K16785]
KO11_08115: ABC transporter ATP-binding protein [K16786; EC 7.-.-.-]
KO11_08110: putative ATP-binding protein of ABC transport system [K16787; EC 7.-.-.-]
lsrB (KO11_15585): autoinducer 2-binding protein lsrB [K10555]
lsrC (KO11_15595): autoinducer 2 ABC transporter permease LsrC [K10556]
lsrD (KO11_15590): autoinducer 2 import system permease LsrD [K10557]
lsrA (KO11_15600): autoinducer 2 ABC transporter ATP-binding protein LsrA [K10558]
lolE (KO11_17130): outer membrane-specific lipoprotein transporter subunit LolE [K09808]
ycfU (KO11_17140): outer membrane-specific lipoprotein transporter subunit LolC [K09808]
lolD (KO11_17135): lipoprotein transporter ATP-binding subunit [K09810; EC 7.6.2.-]
ccmD (KO11_11640): cytochrome c biogenesis protein CcmD [K02196]
ccmC (KO11_11635): heme exporter protein C [K02195]
ccmB (KO11_11630): Heme exporter protein B [K02194]
ccmA (KO11_11625): cytochrome c biogenesis protein CcmA [K02193; EC 7.6.2.5]
lptF (KO11_22945): lipopolysaccharide ABC transporter permease LptF [K07091]
KO11_07775: Permease YjgP/YjgQ family protein precursor [K07091]
KO11_07780: hypothetical protein [K11720]
lptG (KO11_22950): lipopolysaccharide ABC transporter permease [K11720]
lptB (KO11_06665): lipopolysaccharide ABC transporter ATP-binding protein [K06861; EC 7.5.2.5]
ftsX (KO11_05460): cell division ABC transporter subunit FtsX [K09811]
ftsE (KO11_05455): cell division protein FtsE [K09812]
msbA (KO11_18160): lipid transporter ATP-binding/permease protein [K11085; EC 7.5.2.6]
mdlA (KO11_21335): putative multidrug transporter membrane/ATP-binding components [K18889]
mdlB (KO11_21330): putative multidrug transporter membrane/ATP-binding components [K18890]
cydC (KO11_19085): cysteine/glutathione ABC transporter membrane/ATP-binding component [K16012]
cydD (KO11_19080): cysteine/glutathione ABC transporter membrane/ATP-binding component [K16013]
macB (KO11_19115): macrolide transporter ATP-binding/permease protein [K05685; EC 7.6.2.-]
yojI (KO11_11575): multidrug transporter membrane component/ATP-binding component [K06159]

Compounds on the reference map, across all species:
Orthophosphate; L-Glutamate; D-Glucose; Heme; Manganese; Glycine; Zinc cation; L-Alanine; L-Lysine; L-Aspartate; Glutathione; Sulfate; L-Arginine; L-Glutamine; L-Serine; Copper; L-Ornithine; L-Phenylalanine; Urea; Nitrite; Sucrose; sn-Glycerol 3-phosphate; D-Fructose; Oligopeptide; Dipeptide; Choline; Glycerol; Biotin; D-Ribose; L-Leucine; Putrescine; L-Histidine; myo-Inositol; N-Acetyl-D-glucosamine; L-Proline; L-Amino acid; D-Mannose; Cobalt ion; D-Xylose; L-Valine; Cellobiose; L-Threonine; Maltose; Adenosine; Lactose; Nitrate; Taurine; Riboflavin; L-Arabinose; HCO3-; Nickel; Inosine; Uridine; Spermidine; Thiosulfate; Deoxyguanosine; D-Galacturonate; Lipopolysaccharide; Thiamine; Xylitol; Guanosine; Mannitol; L-Isoleucine; 5-Aminolevulinate; Pectate; Cytidine; Carnitine; L-Cystine; Raffinose; Erythritol; Deoxyuridine; Deoxyadenosine; Betaine; D-Sorbitol; D-Methionine; Phospholipid; Deoxycytidine; Choline sulfate; Cyclomaltodextrin; alpha,alpha-Trehalose; Orthophosphoric monoester; Hydroxyproline; Inositol 1-phosphate; 4-Trimethylammoniobutanoate; 4-Amino-5-hydroxymethyl-2-methylpyrimidine; Sodium cation; Cyanate; D-Allose; Phthalate; Xylobiose; Bacitracin; Chitobiose; Nopaline; D-Rhamnose; Xanthosine; Lipoprotein; Maltotriose; Maltodextrin; Oleandomycin; Isomaltotriose; Digalacturonate; 2-Aminoethylphosphonate; Galactose oligosaccharide; Methyl beta-D-galactoside; (E)-4-(Trimethylammonio)but-2-enoate; Octopine; Ciprofloxacin; Melibiose; Deoxyinosine; Vitamin B12; Fe(III)hydroxamate; Fe(III)dicitrate; Fe-enterobactin; Molybdate; Norfloxacin; Capsular polysaccharide; Lipo-oligosaccharide; Teichoic acid; Hemine; Sparfloxacin; Moxifloxacin; Polymyxin B; Colistin sulfate; Fe2+; Fe3+; Alkanesulfonate; Coelichelin; AI-2; Mannopine; Nickel(2+); N-Formyl-4-amino-5-aminomethyl-2-methylpyrimidine; alpha-1,5-L-Arabinobiose; alpha-1,5-L-Arabinotriose; alpha-1,5-L-Arabinotetraose; Aldotetraouronic acid; Tungstate; D-Galactofuranose; S-Methyl-L-cysteine; Maltotetraose
